Taurine and hypotaurine metabolism in Campylobacter jejuni (strain RM1221)
Subsystem of Path2Models BMID000000141950, a genome-scale metabolic model of Campylobacter jejuni (strain RM1221). It holds 3 reactions and 7 genes.
The model assigns no subsystems; reactions are grouped by the KEGG pathway of their KEGG reaction, so a group may be only a fragment of its pathway. Arrows are two-way because the pipeline did not curate directions.

1. acetyl-CoA:phosphate acetyltransferase (MNXR4502_i), EC 2.3.1.8
   CoA + acetyl phosphate(2-) <-> acetyl-CoA(4-) + phosphate  (intracellular)
   Genes: CJE0787 or MetaCyc_GJC0_802_MONOMER

2. ATP:acetate phosphotransferase (MNXR390_i), EC 2.7.2.1, 2.7.2.15
   acetyl phosphate(2-) + ADP <-> acetate + ATP  (intracellular)
   Genes: CJE0788 or MetaCyc_GJC0_803_MONOMER

3. L-glutamate:NAD+ oxidoreductase (deaminating) (MNXR32818_i), EC 1.4.1.2, 1.4.1.3, 1.4.1.4
   H2O + NAD(+) + L-glutamate <-> H(+) + NADH(2-) + NH4(+) + 2-oxoglutarate  (intracellular)
   Genes: CJE0007 or CJE0008 or CJE0853